Bacillus subtilis subsp. subtilis str. 168_GCF_000009045.1.seed (wupeng1998/PEAR): Peptidoglycan biosynthesis
Organism: Bacillus subtilis subsp. subtilis str. 168
7 reactions and 5 genes.
The model file names no subsystems; reactions are grouped by the subsystem or pathway that their identifiers have in BiGG, VMH, KEGG or MetaCyc, so a group may be only a fragment of its pathway.

1. UDP-N-acetylmuramoyl-L-alanyl-D-glutamyl-L-lysine:alanyl-D-alanine (rxn03141_c0), EC 6.3.2.10
   ATP + Ala-Ala + UDP-N-acetylmuramoyl-L-alanyl-gamma-D-glutamyl-L-lysine => ADP + Phosphate + H+ + UDPMurAc(oyl-L-Ala-D-gamma-Glu-L-Lys-D-Ala-D-Ala)  (cytosol)
   Genes: murF

2. UDPMurAc(oyl-L-Ala-D-gamma-Glu-L-Lys-D-Ala-D-Ala):undecaprenyl-phosphate phospho-N-acetylmuramoyl-pentapeptide-transferase (rxn03903_c0), EC 2.7.8.13
   Undecaprenylphosphate + UDPMurAc(oyl-L-Ala-D-gamma-Glu-L-Lys-D-Ala-D-Ala) <=> UMP + MurAc(oyl-L-Ala-D-gamma-Glu-L-Lys-D-Ala-D-Ala)-diphospho- undecaprenol  (cytosol)
   Genes: mraY

3. UDP-N-acetylmuramoyl-L-alanyl-gamma-D-glutamyl-meso-2,6-diaminopimeloyl-D-alanyl-D-alanine:undecaprenyl-phosphate phospho-N-acetylmuramoyl-pentapeptide-transferase (rxn03904_c0), EC 2.7.8.13
   Undecaprenylphosphate + UDP-N-acetylmuramoyl-L-alanyl-D-glutamyl-6-carboxy-L-lysyl-D-alanyl- D-alanine <=> UMP + Undecaprenyl-diphospho-N-acetylmuramoyl-L-alanyl-D-glutamyl-meso-2-6-diaminopimeloyl-D-alanyl-D-alanine  (cytosol)
   Genes: mraY

4. UDP-N-acetyl-D-glucosamine:undecaprenyl-diphospho-N-acetylmuramoyl-L-alanyl-gamma-D-glutamyl-meso-2,6-diaminopimeloyl-D-alanyl-D-alanine 4-beta-N-acetylglucosaminlytransferase (rxn03408_c0), EC 2.4.1.227
   UDP-N-acetylglucosamine + Undecaprenyl-diphospho-N-acetylmuramoyl-L-alanyl-D-glutamyl-meso-2-6-diaminopimeloyl-D-alanyl-D-alanine <=> UDP + Undecaprenyl-diphospho-N-acetylmuramoyl--N-acetylglucosamine-L-ala-D-glu-meso-2-6-diaminopimeloyl-D-ala-D-ala  (cytosol)
   Genes: murG

5. UDP-N-acetyl-D-glucosamine:N-acetyl-alpha-D-muramyl(oyl-L-Ala-gamma-D-Glu-L-Lys-D-Ala-D-Ala)-diphosphoundecaprenol 4-beta-N-acetylglucosaminlytransferase (rxn03933_c0), EC 2.4.1.227
   UDP-N-acetylglucosamine + MurAc(oyl-L-Ala-D-gamma-Glu-L-Lys-D-Ala-D-Ala)-diphospho- undecaprenol <=> UDP + Undecaprenyl-diphospho-N-acetylmuramoyl-(N-acetylglucosamine)-L-alanyl-gamma-D-glutamyl-L-lysyl-D-alanyl-D-alanine  (cytosol)
   Genes: murG

6. Undecaprenyl-diphospho-N-acetylmuramoyl-(N-acetylglucosamine)-L-alanyl-gamma-D-glutamyl-L-lysyl-D-alanyl-D-alanine:ammonia ligase (ADP-forming) (rxn03407_c0), EC 6.3.5.-
   ATP + NH3 + Undecaprenyl-diphospho-N-acetylmuramoyl-(N-acetylglucosamine)-L-alanyl-gamma-D-glutamyl-L-lysyl-D-alanyl-D-alanine => ADP + Phosphate + H+ + Undecaprenyl-diphospho-N-acetylmuramoyl-(N-acetylglucosamine)-L-alanyl-D-isoglutaminyl-L-lysyl-D-alanyl-D-alanine  (cytosol)
   Genes: glnA

7. Undecaprenyl-diphosphate phosphohydrolase (rxn03901_c0), EC 3.6.1.27
   H2O + Bactoprenyl diphosphate => Phosphate + 2 H+ + Undecaprenylphosphate  (cytosol)
   Genes: uppP

Genes: murG, mraY, glnA, murF, uppP